One carbon pool by folate - Geobacillus sp. Y4.1MC1
KEGG pathway gmc00670
Organism: Geobacillus sp. Y4.1MC1 (Prokaryotes > Bacteria > Bacilli > Geobacillus)
Projected from a reference pathway through KEGG orthologs, so not all of it need apply to this organism.
Only part of this genome's gene assignments is listed here.
Class: Metabolism > Metabolism of cofactors and vitamins

C1-unit interconversion, prokaryotes (module M00140, complete in this genome)
Step 1: Tetrahydrofolate <=> 5,10-Methylenetetrahydrofolate. 5,10-Methylenetetrahydrofolate + Glycine + H2O <=> Tetrahydrofolate + L-Serine (R00945, EC 2.1.2.1). Catalysed by glycine hydroxymethyltransferase: GY4MC1_3708.
Step 2: 5,10-Methylenetetrahydrofolate <=> 5,10-Methenyltetrahydrofolate. 5,10-Methylenetetrahydrofolate + NADP+ <=> 5,10-Methenyltetrahydrofolate + NADPH (R01220, EC 1.5.1.5). Catalysed by methylenetetrahydrofolate dehydrogenase (NADP+) / methenyltetrahydrofolate cyclohydrolase: GY4MC1_1173.
Step 3: 5,10-Methenyltetrahydrofolate <=> 10-Formyltetrahydrofolate. 5,10-Methenyltetrahydrofolate + H2O <=> 10-Formyltetrahydrofolate + H+ (R01655, EC 3.5.4.9). Catalysed by methylenetetrahydrofolate dehydrogenase (NADP+) / methenyltetrahydrofolate cyclohydrolase: GY4MC1_1173.
Step 4: 10-Formyltetrahydrofolate <=> Tetrahydrofolate. Tetrahydrofolate + Formate + ATP <=> ADP + Orthophosphate + 10-Formyltetrahydrofolate (R00943, EC 6.3.4.3). Catalysed by formate--tetrahydrofolate ligase: GY4MC1_2066.

Further reactions
  L-Cystathionine => L-Cysteine. L-Cystathionine + H2O <=> L-Cysteine + Ammonia + 2-Oxobutanoate (R01001, EC 4.4.1.1). Catalysed by cystathionine gamma-lyase / homocysteine desulfhydrase: GY4MC1_1027.
  Betaine aldehyde => Betaine. Betaine aldehyde + NAD+ + H2O <=> Betaine + NADH + 2 H+ (R02565, EC 1.2.1.8). Catalysed by betaine-aldehyde dehydrogenase: GY4MC1_2209.
  Betaine aldehyde => Betaine. Betaine aldehyde + NADP+ + H2O <=> Betaine + NADPH + 2 H+ (R02566, EC 1.2.1.8). Catalysed by betaine-aldehyde dehydrogenase: GY4MC1_2209.
  L-Methionine => S-Adenosyl-L-methionine. Orthophosphate + Diphosphate + S-Adenosyl-L-methionine <=> ATP + L-Methionine + H2O (R00177, EC 2.5.1.6). Catalysed by S-adenosylmethionine synthetase: GY4MC1_0744.
  5-Methyltetrahydrofolate <=> Tetrahydrofolate. 5-Methyltetrahydrofolate + L-Homocysteine <=> Tetrahydrofolate + L-Methionine (R00946, EC 2.1.1.13). Catalysed by 5-methyltetrahydrofolate--homocysteine methyltransferase: GY4MC1_3090; methionine synthase / methylenetetrahydrofolate reductase (NADH): GY4MC1_3089.
  Tetrahydrofolate <=> 5,10-Methylenetetrahydrofolate. [Protein]-S8-aminomethyldihydrolipoyllysine + Tetrahydrofolate <=> Dihydrolipoylprotein + 5,10-Methylenetetrahydrofolate + Ammonia (R04125, EC 2.1.2.10). Catalysed by glycine cleavage system T protein (aminomethyltransferase): GY4MC1_1140.
  5,10-Methylenetetrahydrofolate <=> Dihydrofolate. dUMP + 5,10-Methylenetetrahydrofolate <=> Dihydrofolate + dTMP (R02101, EC 2.1.1.45). Catalysed by thymidylate synthase: GY4MC1_2043.
  Dihydrofolate <=> Tetrahydrofolate. Tetrahydrofolate + NAD+ <=> Dihydrofolate + NADH + H+ (R00936, EC 1.5.1.3). Catalysed by dihydrofolate reductase: GY4MC1_2042.
  Dihydrofolate <=> Tetrahydrofolate. Tetrahydrofolate + NADP+ <=> Dihydrofolate + NADPH + H+ (R00939, EC 1.5.1.3). Catalysed by dihydrofolate reductase: GY4MC1_2042.
  5,10-Methylenetetrahydrofolate => 5-Methyltetrahydrofolate. 5-Methyltetrahydrofolate + NAD+ <=> 5,10-Methylenetetrahydrofolate + NADH + H+ (R07168, EC 1.5.1.54). Catalysed by methionine synthase / methylenetetrahydrofolate reductase (NADH): GY4MC1_3089.
  5,10-Methenyltetrahydrofolate => Folinic acid. Folinic acid <=> 5,10-Methenyltetrahydrofolate + H2O (R02300, EC 2.1.2.10). Catalysed by glycine cleavage system T protein (aminomethyltransferase): GY4MC1_1140.
  Folinic acid => 5,10-Methenyltetrahydrofolate. ATP + Folinic acid + H+ <=> ADP + Orthophosphate + 5,10-Methenyltetrahydrofolate (R02301, EC 6.3.3.2). Catalysed by 5-formyltetrahydrofolate cyclo-ligase: GY4MC1_1115.
  5,10-Methenyltetrahydrofolate => Tetrahydrofolate. 5'-Phosphoribosylglycinamide + 5,10-Methenyltetrahydrofolate + H2O <=> 5'-Phosphoribosyl-N-formylglycinamide + Tetrahydrofolate (R04326, EC 2.1.2.2). Catalysed by phosphoribosylglycinamide formyltransferase 1: GY4MC1_3534.
  10-Formyltetrahydrofolate => Tetrahydrofolate. 10-Formyltetrahydrofolate + H2O <=> Formate + Tetrahydrofolate (R00944, EC 3.5.1.10). Catalysed by formyltetrahydrofolate deformylase: GY4MC1_1957.
  10-Formyltetrahydrofolate <=> Tetrahydrofolate. 10-Formyltetrahydrofolate + 5'-Phosphoribosylglycinamide <=> Tetrahydrofolate + 5'-Phosphoribosyl-N-formylglycinamide (R04325, EC 2.1.2.2). Catalysed by phosphoribosylglycinamide formyltransferase 1: GY4MC1_3534.
  10-Formyltetrahydrofolate <=> Tetrahydrofolate. 10-Formyltetrahydrofolate + 1-(5'-Phosphoribosyl)-5-amino-4-imidazolecarboxamide <=> Tetrahydrofolate + 1-(5'-Phosphoribosyl)-5-formamido-4-imidazolecarboxamide (R04560, EC 2.1.2.3). Catalysed by phosphoribosylaminoimidazolecarboxamide formyltransferase / IMP cyclohydrolase: GY4MC1_3533.
  Folate => Tetrahydrofolate. Tetrahydrofolate + 2 NAD+ <=> Folate + 2 NADH + 2 H+ (R00937, EC 1.5.1.3). Catalysed by dihydrofolate reductase: GY4MC1_2042.
  Folate => Tetrahydrofolate. Tetrahydrofolate + 2 NADP+ <=> Folate + 2 NADPH + 2 H+ (R00940, EC 1.5.1.3). Catalysed by dihydrofolate reductase: GY4MC1_2042.
  Folate <=> Dihydrofolate. Dihydrofolate + NAD+ <=> Folate + NADH + H+ (R02235, EC 1.5.1.3). Catalysed by dihydrofolate reductase: GY4MC1_2042.
  Folate <=> Dihydrofolate. Dihydrofolate + NADP+ <=> Folate + NADPH + H+ (R02236, EC 1.5.1.3). Catalysed by dihydrofolate reductase: GY4MC1_2042.

Other genes on the map
  GY4MC1_1141: Glycine dehydrogenase (decarboxylating) [K00282; EC 1.4.4.2]
  GY4MC1_1142: Glycine cleavage system P-protein-like protein [K00283; EC 1.4.4.2]
  GY4MC1_1198: dihydrolipoamide dehydrogenase [K00382; EC 1.8.1.4]
  GY4MC1_1506: dihydrolipoamide dehydrogenase [K00382; EC 1.8.1.4]
  GY4MC1_2838: dihydrolipoamide dehydrogenase [K00382; EC 1.8.1.4]
  GY4MC1_0498: glycine cleavage system H protein [K02437]

Modules complete in this genome
  Tetrahydrofolate biosynthesis, GTP => THF (M00126)
  C1-unit interconversion, prokaryotes (M00140)
  Glycine cleavage system (M00621)
